Cardiolipin Biosynthesis CL(20:2(11Z,14Z)/18:1(9Z)/14:0/16:0) (SMP0698783)

Organism: Rattus norvegicus
Category: Metabolite Pathway / Metabolic
Propagated by homology from SMP0240497

Description:
Cardiolipin (CL) is an important component of the inner mitochondrial membrane where it constitutes about 20% of the total lipid composition. It is essential for the optimal function of numerous enzymes that are involved in mitochondrial energy metabolism (Wikipedia). Cardiolipin biosynthesis occurs mainly in the mitochondria, but there also exists an alternative synthesis route for CDP-diacylglycerol that takes place in the endoplasmic reticulum. This second route may supplement this pathway. All membrane-localized enzymes are coloured dark green in the image. First, dihydroxyacetone phosphate (or glycerone phosphate) from glycolysis is used by the cytosolic enzyme glycerol-3-phosphate dehydrogenase [NAD(+)] to synthesize sn-glycerol 3-phosphate. Second, the mitochondrial outer membrane enzyme glycerol-3-phosphate acyltransferase esterifies an acyl-group to the sn-1 position of sn-glycerol 3-phosphate to form 1-acyl-sn-glycerol 3-phosphate (lysophosphatidic acid or LPA). Third, the enzyme 1-acyl-sn-glycerol-3-phosphate acyltransferase converts LPA into phosphatidic acid (PA or 1,2-diacyl-sn-glycerol 3-phosphate) by esterifying an acyl-group to the sn-2 position of the glycerol backbone. PA is then transferred to the inner mitochondrial membrane to continue cardiolipin synthesis. Fourth, magnesium-dependent phosphatidate cytidylyltransferase catalyzes the conversion of PA into CDP-diacylglycerol. Fifth, CDP-diacylglycerol--glycerol-3-phosphate 3-phosphatidyltransferase synthesizes phosphatidylglycerophosphate (PGP). Sixth, phosphatidylglycerophosphatase and protein-tyrosine phosphatase dephosphorylates PGP to form phosphatidylglycerol (PG). Last, cardiolipin synthase catalyzes the synthesis of cardiolipin by transferring a phosphatidyl group from a second CDP-diacylglycerol to PG. It requires a divalent metal cation cofactor.

References:
PMID 15057822, PMID 22673903, PMID 15489334, PMID 15632090